A KEGG organism pathway
Organism: Clostridioides difficile CD196 (Prokaryotes > Bacteria > Clostridia > Clostridioides)
Genes are placed on KEGG's reference pathway by orthology. The organism may not use every step.

Reaction sequence 1 (genes listed for only part of it)
(1) 5-Phospho-alpha-D-ribose 1-diphosphate + L-Glutamine => 5-Phosphoribosylamine. 5-Phosphoribosylamine + Diphosphate + L-Glutamate <=> L-Glutamine + 5-Phospho-alpha-D-ribose 1-diphosphate + H2O (R01072, EC 2.4.2.14). Catalysed by amidophosphoribosyltransferase: purF (CD196_0230).
(2) 5-Phosphoribosylamine => 5'-Phosphoribosylglycinamide. ATP + 5-Phosphoribosylamine + Glycine <=> ADP + Orthophosphate + 5'-Phosphoribosylglycinamide (R04144, EC 6.3.4.13). Catalysed by phosphoribosylamine---glycine ligase: purD (CD196_0234).
(3) 5'-Phosphoribosylglycinamide => 5'-Phosphoribosyl-N-formylglycinamide. 10-Formyltetrahydrofolate + 5'-Phosphoribosylglycinamide <=> Tetrahydrofolate + 5'-Phosphoribosyl-N-formylglycinamide (R04325, EC 2.1.2.2). Catalysed by phosphoribosylglycinamide formyltransferase 1: purN (CD196_0232).
(4) 5'-Phosphoribosyl-N-formylglycinamide => 2-(Formamido)-N1-(5'-phosphoribosyl)acetamidine. ATP + 5'-Phosphoribosyl-N-formylglycinamide + L-Glutamine + H2O <=> ADP + Orthophosphate + 2-(Formamido)-N1-(5'-phosphoribosyl)acetamidine + L-Glutamate (R04463, EC 6.3.5.3). Catalysed by phosphoribosylformylglycinamidine synthase: purL (CD196_0235).
(5) 2-(Formamido)-N1-(5'-phosphoribosyl)acetamidine => Aminoimidazole ribotide. ATP + 2-(Formamido)-N1-(5'-phosphoribosyl)acetamidine <=> ADP + Orthophosphate + Aminoimidazole ribotide (R04208, EC 6.3.3.1). Catalysed by phosphoribosylformylglycinamidine cyclo-ligase: purG (CD196_0231).
(6) Aminoimidazole ribotide => 5-Carboxyamino-1-(5-phospho-D-ribosyl)imidazole. Reaction R07404. No gene is listed for this step.
(7) 5-Carboxyamino-1-(5-phospho-D-ribosyl)imidazole <=> 1-(5-Phospho-D-ribosyl)-5-amino-4-imidazolecarboxylate (R07405, EC 5.4.99.18). Catalysed by 5-(carboxyamino)imidazole ribonucleotide mutase: purE (CD196_0228).
(8) 1-(5-Phospho-D-ribosyl)-5-amino-4-imidazolecarboxylate <=> 1-(5'-Phosphoribosyl)-5-amino-4-(N-succinocarboxamide)-imidazole. ATP + 1-(5-Phospho-D-ribosyl)-5-amino-4-imidazolecarboxylate + L-Aspartate <=> ADP + Orthophosphate + 1-(5'-Phosphoribosyl)-5-amino-4-(N-succinocarboxamide)-imidazole (R04591, EC 6.3.2.6). Catalysed by phosphoribosylaminoimidazole-succinocarboxamide synthase: purC (CD196_0229), CD196_0446.
(9) 1-(5'-Phosphoribosyl)-5-amino-4-(N-succinocarboxamide)-imidazole <=> 1-(5'-Phosphoribosyl)-5-amino-4-imidazolecarboxamide. 1-(5'-Phosphoribosyl)-5-amino-4-(N-succinocarboxamide)-imidazole <=> Fumarate + 1-(5'-Phosphoribosyl)-5-amino-4-imidazolecarboxamide (R04559, EC 4.3.2.2). Catalysed by adenylosuccinate lyase: CD196_1197.
(10) 1-(5'-Phosphoribosyl)-5-amino-4-imidazolecarboxamide => 1-(5'-Phosphoribosyl)-5-formamido-4-imidazolecarboxamide. 10-Formyltetrahydrofolate + 1-(5'-Phosphoribosyl)-5-amino-4-imidazolecarboxamide <=> Tetrahydrofolate + 1-(5'-Phosphoribosyl)-5-formamido-4-imidazolecarboxamide (R04560, EC 2.1.2.3). Catalysed by phosphoribosylaminoimidazolecarboxamide formyltransferase / IMP cyclohydrolase: purH (CD196_0233), CD196_0790.
(11) 1-(5'-Phosphoribosyl)-5-formamido-4-imidazolecarboxamide <=> IMP. IMP + H2O <=> 1-(5'-Phosphoribosyl)-5-formamido-4-imidazolecarboxamide (R01127, EC 3.5.4.10). Catalysed by phosphoribosylaminoimidazolecarboxamide formyltransferase / IMP cyclohydrolase: purH, CD196_0790.

Reaction sequence 2 (genes listed for only part of it)
(1) IMP => Xanthosine 5'-phosphate. IMP + NAD+ + H2O <=> Xanthosine 5'-phosphate + NADH + H+ (R01130, EC 1.1.1.205). Catalysed by IMP dehydrogenase: guaB (CD196_2178).
(2) Xanthosine 5'-phosphate => GMP. ATP + Xanthosine 5'-phosphate + Ammonia <=> AMP + Diphosphate + GMP (R01230, EC 6.3.5.2). Catalysed by GMP synthase (glutamine-hydrolysing): guaA (CD196_0211). Alternatively: ATP + Xanthosine 5'-phosphate + L-Glutamine + H2O <=> AMP + Diphosphate + GMP + L-Glutamate (R01231, EC 6.3.5.2). Catalysed by GMP synthase (glutamine-hydrolysing): guaA.
(3) GMP <=> GDP. ATP + GMP <=> ADP + GDP (R00332, EC 2.7.4.8). Catalysed by guanylate kinase: gmk (CD196_2428).
(4) GDP <=> GTP. Reaction R00330. No gene is listed for this step.

Reaction sequence 3 (genes listed for only part of it)
(1) AMP => IMP. Reaction R00181. No gene is listed for this step.
(2) IMP => Inosine. IMP + H2O <=> Inosine + Orthophosphate (R01126, EC 3.1.3.5). Catalysed by 5'-nucleotidase / UDP-sugar diphosphatase: CD196_2377.
(3) From the substrate of step 1: AMP => Adenosine. AMP + H2O <=> Adenosine + Orthophosphate (R00183, EC 3.1.3.5). Catalysed by 5'-nucleotidase / UDP-sugar diphosphatase: CD196_2377.
(4) Adenosine => Inosine. Adenosine + H2O <=> Inosine + Ammonia (R01560, EC 3.5.4.4). Catalysed by adenosine deaminase: add (CD196_1666); purine-nucleoside/S-methyl-5'-thioadenosine phosphorylase / adenosine deaminase: CD196_2480.
(5) Inosine <=> Hypoxanthine. Inosine + Orthophosphate <=> Hypoxanthine + alpha-D-Ribose 1-phosphate (R01863, EC 2.4.2.1). Catalysed by purine-nucleoside phosphorylase: deoD (CD196_1084); purine-nucleoside/S-methyl-5'-thioadenosine phosphorylase / adenosine deaminase: CD196_2480; purine/pyrimidine-nucleoside phosphorylase: CD196_1583.
(6) Hypoxanthine => Xanthine. Reaction R01768 or R01769. No gene is listed for this step.
(7) Xanthine => Urate. Reaction R02103 or R02107. No gene is listed for this step.

Reaction sequence 4 (genes listed for only part of it)
(1) IMP => N6-(1,2-Dicarboxyethyl)-AMP. GTP + IMP + L-Aspartate <=> GDP + Orthophosphate + N6-(1,2-Dicarboxyethyl)-AMP (R01135, EC 6.3.4.4). Catalysed by adenylosuccinate synthase: purA (CD196_3468).
(2) N6-(1,2-Dicarboxyethyl)-AMP => AMP. N6-(1,2-Dicarboxyethyl)-AMP <=> Fumarate + AMP (R01083, EC 4.3.2.2). Catalysed by adenylosuccinate lyase: CD196_1197.
(3) AMP <=> ADP. ATP + AMP <=> 2 ADP (R00127, EC 2.7.4.3). Catalysed by adenylate kinase: adk (CD196_0100).
(4) ADP <=> ATP. Reaction R00331. No gene is listed for this step.

Reaction sequence 5 (genes listed for only part of it)
(1) GMP => Guanosine. GMP + H2O <=> Guanosine + Orthophosphate (R01227, EC 3.1.3.5). Catalysed by 5'-nucleotidase / UDP-sugar diphosphatase: CD196_2377.
(2) Guanosine <=> Guanine. Guanosine + Orthophosphate <=> Guanine + alpha-D-Ribose 1-phosphate (R02147, EC 2.4.2.1). Catalysed by purine-nucleoside phosphorylase: deoD; purine-nucleoside/S-methyl-5'-thioadenosine phosphorylase / adenosine deaminase: CD196_2480; purine/pyrimidine-nucleoside phosphorylase: CD196_1583.
(3) Guanine => Xanthine. Guanine + H2O <=> Xanthine + Ammonia (R01676, EC 3.5.4.3). Catalysed by guanine deaminase: guaD (CD196_1585).
(4) Xanthine => Urate. Reaction R02103 or R02107. No gene is listed for this step.

Further reactions
D-Ribose 5-phosphate => 5-Phospho-alpha-D-ribose 1-diphosphate. ATP + D-Ribose 5-phosphate <=> AMP + 5-Phospho-alpha-D-ribose 1-diphosphate (R01049, EC 2.7.6.1). Catalysed by ribose-phosphate pyrophosphokinase: prs (CD196_3305).
1-(5'-Phosphoribosyl)-5-amino-4-imidazolecarboxamide <=> 5-Amino-4-imidazolecarboxyamide. 1-(5'-Phosphoribosyl)-5-amino-4-imidazolecarboxamide + Diphosphate <=> 5-Amino-4-imidazolecarboxyamide + 5-Phospho-alpha-D-ribose 1-diphosphate (R04378, EC 2.4.2.7). Catalysed by adenine phosphoribosyltransferase: apt (CD196_2587).
Adenine => Hypoxanthine. Adenine + H2O <=> Hypoxanthine + Ammonia (R01244, EC 3.5.4.2). Catalysed by adenine deaminase: ade (CD196_1740).
Hypoxanthine => IMP. IMP + Diphosphate <=> Hypoxanthine + 5-Phospho-alpha-D-ribose 1-diphosphate (R01132, EC 2.4.2.8). Catalysed by hypoxanthine phosphoribosyltransferase: hpt (CD196_2532), hpt (CD196_3045).
Adenine <=> Deoxyadenosine. Deoxyadenosine + Orthophosphate <=> Adenine + 2-Deoxy-D-ribose 1-phosphate (R02557, EC 2.4.2.1). Catalysed by purine-nucleoside phosphorylase: deoD.
dAMP <=> dADP. ATP + dAMP <=> ADP + dADP (R01547, EC 2.7.4.3). Catalysed by adenylate kinase: adk.
dAMP <=> Deoxyadenosine. dAMP + H2O <=> Deoxyadenosine + Orthophosphate (R02088, EC 3.1.3.5). Catalysed by 5'-nucleotidase / UDP-sugar diphosphatase: CD196_2377.
Deoxyadenosine => Deoxyinosine. Deoxyadenosine + H2O <=> Deoxyinosine + Ammonia (R02556, EC 3.5.4.4). Catalysed by adenosine deaminase: add.
Deoxyinosine <=> Hypoxanthine. Deoxyinosine + Orthophosphate <=> Hypoxanthine + 2-Deoxy-D-ribose 1-phosphate (R02748, EC 2.4.2.1). Catalysed by purine-nucleoside phosphorylase: deoD.
AMP <=> Adenine. AMP + Diphosphate <=> Adenine + 5-Phospho-alpha-D-ribose 1-diphosphate (R00190, EC 2.4.2.7). Catalysed by adenine phosphoribosyltransferase: apt.
Adenosine <=> Adenine. Adenosine + Orthophosphate <=> Adenine + alpha-D-Ribose 1-phosphate (R01561, EC 2.4.2.1). Catalysed by purine-nucleoside phosphorylase: deoD; purine-nucleoside/S-methyl-5'-thioadenosine phosphorylase / adenosine deaminase: CD196_2480; purine/pyrimidine-nucleoside phosphorylase: CD196_1583.
Xanthine => Xanthosine 5'-phosphate. Xanthosine 5'-phosphate + Diphosphate <=> Xanthine + 5-Phospho-alpha-D-ribose 1-diphosphate (R02142, EC 2.4.2.22, 2.4.2.8). Catalysed by hypoxanthine phosphoribosyltransferase: hpt; xanthine phosphoribosyltransferase: xpt (CD196_2173).
Xanthosine 5'-phosphate => Xanthosine. Xanthosine 5'-phosphate + H2O <=> Xanthosine + Orthophosphate (R02719, EC 3.1.3.5). Catalysed by 5'-nucleotidase / UDP-sugar diphosphatase: CD196_2377.
Xanthosine <=> Xanthine. Xanthosine + Orthophosphate <=> Xanthine + alpha-D-Ribose 1-phosphate (R02297, EC 2.4.2.1). Catalysed by purine-nucleoside phosphorylase: deoD; purine/pyrimidine-nucleoside phosphorylase: CD196_1583.
Allantoate => (S)-Ureidoglycine. Allantoate + H2O <=> (S)-Ureidoglycine + Ammonia + CO2 (R02423, EC 3.5.3.9). Catalysed by allantoate deiminase: CD196_1897.
ADP => dADP. dADP + Thioredoxin disulfide + H2O <=> Thioredoxin + ADP (R02017, EC 1.17.4.1). Catalysed by ribonucleoside-diphosphate reductase alpha chain: CD196_1123, nrdE (CD196_2783); ribonucleoside-diphosphate reductase beta chain: nrdF (CD196_2782).
ATP => dATP. ATP + Formate <=> dATP + CO2 + H2O (R11634, EC 1.1.98.6). Catalysed by ribonucleoside-triphosphate reductase (formate): nrdD (CD196_0118).
Guanine => GMP. GMP + Diphosphate <=> Guanine + 5-Phospho-alpha-D-ribose 1-diphosphate (R01229, EC 2.4.2.22, 2.4.2.8). Catalysed by hypoxanthine phosphoribosyltransferase: hpt; xanthine phosphoribosyltransferase: xpt.
GDP => dGDP. dGDP + Thioredoxin disulfide + H2O <=> GDP + Thioredoxin (R02019, EC 1.17.4.1). Catalysed by ribonucleoside-diphosphate reductase alpha chain: CD196_1123, nrdE; ribonucleoside-diphosphate reductase beta chain: nrdF.
dGMP <=> Deoxyguanosine. dGMP + H2O <=> Deoxyguanosine + Orthophosphate (R01968, EC 3.1.3.5). Catalysed by 5'-nucleotidase / UDP-sugar diphosphatase: CD196_2377.
dGMP <=> dGDP. ATP + dGMP <=> ADP + dGDP (R02090, EC 2.7.4.8). Catalysed by guanylate kinase: gmk.
N6-Succino-2-amino-2'-deoxyadenylate => dZMP. N6-Succino-2-amino-2'-deoxyadenylate <=> dZMP + Fumarate (R12851, EC 4.3.2.2). Catalysed by adenylosuccinate lyase: CD196_1197.
dZMP => dZDP. dZMP + ATP <=> dZDP + ADP (R12852, EC 2.7.4.8). Catalysed by guanylate kinase: gmk.
Deoxyguanosine <=> Guanine. Deoxyguanosine + Orthophosphate <=> Guanine + 2-Deoxy-D-ribose 1-phosphate (R01969, EC 2.4.2.1). Catalysed by purine-nucleoside phosphorylase: deoD.
GTP => Guanosine 3'-diphosphate 5'-triphosphate. ATP + GTP <=> AMP + Guanosine 3'-diphosphate 5'-triphosphate (R00429, EC 2.7.6.5). Catalysed by GTP diphosphokinase / guanosine-3',5'-bis(diphosphate) 3'-diphosphatase: relA (CD196_2586); GTP pyrophosphokinase: CD196_0364.
Guanosine 3'-diphosphate 5'-triphosphate <=> Guanosine 3',5'-bis(diphosphate). Guanosine 3'-diphosphate 5'-triphosphate + H2O <=> Guanosine 3',5'-bis(diphosphate) + Orthophosphate (R03409, EC 3.6.1.11, 3.6.1.40). Catalysed by exopolyphosphatase / guanosine-5'-triphosphate,3'-diphosphate pyrophosphatase: CD196_3282.
Guanosine 3',5'-bis(diphosphate) <=> GDP. Guanosine 3',5'-bis(diphosphate) + H2O <=> GDP + Diphosphate (R00336, EC 3.1.7.2). Catalysed by GTP diphosphokinase / guanosine-3',5'-bis(diphosphate) 3'-diphosphatase: relA.
GTP => dGTP. GTP + Formate <=> dGTP + CO2 + H2O (R11633, EC 1.1.98.6). Catalysed by ribonucleoside-triphosphate reductase (formate): nrdD.
ADP-ribose => D-Ribose 5-phosphate. ADP-ribose + H2O <=> AMP + D-Ribose 5-phosphate (R01054, EC 3.6.1.13, 3.6.1.-). Catalysed by ADP-ribose diphosphatase: CD196_1685, nudF (CD196_1080).
alpha-D-Ribose 1-phosphate <=> D-Ribose 5-phosphate (R01057, EC 5.4.2.2, 5.4.2.7). Catalysed by phosphoglucomutase: pgm2 (CD196_2621), pgm1 (CD196_1499); phosphopentomutase: deoB (CD196_1083).

This pathway is Purine metabolism - Clostridioides difficile CD196.
KEGG pathway cdc00230
Class: Metabolism > Nucleotide metabolism

Modules complete in this genome
PRPP biosynthesis, ribose-5P => PRPP (M00005)
